1225197.5 (emmamglass/PATHGENN): genome-scale metabolic model of Streptococcus mutans B04Sm5
File 1225197.5.sbml in the GitHub repository emmamglass/PATHGENN.

The model has 986 reactions, 1089 metabolites and 691 genes. Metabolites by compartment: cytosol 1050, extracellular 39.
The model file names no subsystems; reactions are grouped by the subsystem or pathway that their identifiers have in BiGG, VMH, KEGG or MetaCyc, so a group may be only a fragment of its pathway.

Subsystems (reactions, genes):
- Reactions with no subsystem: 87, 95
- Purine metabolism: 65, 62
- Pyrimidine metabolism: 61, 50
- Exchange and demand reactions: 43, 0
- Fatty acid biosynthesis: 36, 19
- Transport: 33, 0
- Cysteine and methionine metabolism: 26, 28
- Glycolysis / Gluconeogenesis: 25, 42
- Galactose metabolism: 25, 22
- Arginine and proline metabolism: 20, 22
- Metabolism of xenobiotics by cytochrome P450: 20, 6
- Phenylalanine, tyrosine and tryptophan biosynthesis: 19, 28
- Alanine, aspartate and glutamate metabolism: 18, 23
- Nicotinate and nicotinamide metabolism: 18, 19
- Valine, leucine and isoleucine biosynthesis: 17, 12
- Glycine, serine and threonine metabolism: 16, 21
- Biosynthesis of 12-, 14- and 16-membered macrolides: 16, 1
- Starch and sucrose metabolism: 15, 18
- Ubiquinone and other terpenoid-quinone biosynthesis: 15, 11
- One carbon pool by folate: 14, 10
- Pentose phosphate pathway: 13, 19
- Pantothenate and CoA biosynthesis: 13, 16
- Glycerophospholipid metabolism: 13, 11
- Folate biosynthesis: 13, 10
- Fructose and mannose metabolism: 13, 24
- Valine, leucine and isoleucine degradation: 13, 6
- Phenylalanine metabolism: 12, 19
- Terpenoid backbone biosynthesis: 12, 9
- Lysine biosynthesis: 11, 17
- Biosynthesis of unsaturated fatty acids: 11, 4
- Histidine metabolism: 10, 11
- Amino sugar and nucleotide sugar metabolism: 10, 11
- Drug metabolism - other enzymes: 9, 10
- Peptidoglycan biosynthesis: 9, 8
- Fatty acid elongation: 9, 3
- Pyruvate metabolism: 8, 14
- Vitamin B6 metabolism: 8, 6
- Porphyrin and chlorophyll metabolism: 8, 11
- Aminobenzoate degradation: 7, 8
- Citrate cycle (TCA cycle): 7, 8
- Benzoate degradation: 7, 9
- Fatty Acid Degradation: 7, 8
- Glycerolipid metabolism: 7, 12
- Selenocompound metabolism: 6, 18
- Thiamine metabolism: 6, 3
- Glucosinolate biosynthesis: 6, 1
- Methane metabolism: 6, 6
- Butanoate metabolism: 6, 3
- Streptomycin biosynthesis: 6, 6
- Tryptophan metabolism: 5, 6
- Glutathione metabolism: 5, 6
- Glyoxylate and dicarboxylate metabolism: 5, 9
- Pentose and glucuronate interconversions: 5, 5
- Propanoate metabolism: 4, 6
- Riboflavin metabolism: 4, 11
- Drug metabolism - cytochrome P450: 4, 6
- Biotin metabolism: 4, 4
- Sulfur metabolism: 3, 5
- D-Glutamine and D-glutamate metabolism: 3, 4
- Nitrogen metabolism: 3, 7
- Nitrotoluene degradation: 3, 3
- D-Alanine metabolism: 3, 4
- Lysine degradation: 3, 2
- Inositol phosphate metabolism: 3, 2
- Xylene degradation: 3, 2
- fatty acid beta-oxidation II (peroxisome): 3, 1
- Styrene degradation: 2, 5
- Ascorbate and aldarate metabolism: 2, 6
- Aminoacyl-tRNA biosynthesis: 2, 3
- Chlorocyclohexane and chlorobenzene degradation: 2, 3
- Naphthalene degradation: 2, 5
- Tyrosine metabolism: 2, 5
- Phosphonate and phosphinate metabolism: 2, 2
- Lipoic acid metabolism: 2, 1
- molybdenum cofactor biosynthesis: 2, 3
- Lipopolysaccharide biosynthesis: 2, 2
- Taurine and hypotaurine metabolism: 2, 3
- Caprolactam degradation: 2, 3
- beta-Alanine metabolism: 2, 2
- Carbon fixation in photosynthetic organisms: 2, 3
- Sphingolipid metabolism: 2, 2
- Phenylpropanoid biosynthesis: 2, 2
- Cyanoamino acid metabolism: 2, 1
- D-Arginine and D-ornithine metabolism: 2, 1
- C4 photosynthetic carbon assimilation cycle, NAD-ME type: 2, 0
- cyclic 2,3-bisphosphoglycerate biosynthesis: 1, 1
- acetyl-CoA fermentation to butanoate II: 1, 1
- Chloroalkane and chloroalkene degradation: 1, 5
- pyruvate fermentation to acetate and lactate I: 1, 8
- Ether lipid metabolism: 1, 1
- Synthesis and degradation of ketone bodies: 1, 2
- Retinol metabolism: 1, 4
- N-Glycan biosynthesis: 1, 2
- Glycosphingolipid biosynthesis - ganglio series: 1, 1
- citrate lyase activation: 1, 3
- enterobacterial common antigen biosynthesis: 1, 1
- superpathway of cytosolic glycolysis (plants), pyruvate dehydrogenase and TCA cycle: 1, 2
- Limonene and pinene degradation: 1, 2
- Steroid degradation: 1, 1
- cyanate degradation: 1, 2
- Biosynthesis of ansamycins: 1, 2
- glycerol degradation V: 1, 1
- trehalose degradation I (low osmolarity): 1, 1
- Carbon fixation pathways in prokaryotes: 1, 1
- Polyketide sugar unit biosynthesis: 1, 1
- Biosynthesis of siderophore group nonribosomal peptides: 1, 1
- unsaturated, even numbered fatty acid beta-oxidation: 1, 1
- superpathway of seleno-compound metabolism: 1, 1
- Butirosin and neomycin biosynthesis: 1, 1
- Steroid hormone biosynthesis: 1, 1
- L-lysine biosynthesis I: 1, 0
- rubber biosynthesis: 1, 0
- poly(ribitol phosphate) wall teichoic acid biosynthesis I (B. subtilis): 1, 0
- Toluene degradation: 1, 0
- iron reduction and absorption: 1, 0

Biomass reaction Biomass Reaction: 0.4 Protein biosynthesis + 0.15 RNA transcription + 0.05 DNA replication + 0.05 Lipid + 0.2 Cell Wall polymer + 0.2 Cofactor Pool + 20 H2O + 20 ATP => Biomass + 20 ADP + 20 Phosphate